A KEGG organism pathway
Organism: Burkholderia thailandensis MSMB121 (Prokaryotes > Bacteria > Betaproteobacteria > Burkholderia)
Genes are placed on KEGG's reference pathway by orthology. The organism may not use every step.

[Genes]
BTI_608: NUDIX domain protein [K08311; EC 3.6.1.-]
BTI_1178: ribonuclease, Rne/Rng family domain protein [K08300; EC 3.1.26.12]
eno (BTI_1367): phosphopyruvate hydratase [K01689; EC 4.2.1.11]
pnp (BTI_2641): polyribonucleotide nucleotidyltransferase [K00962; EC 2.7.7.8]
BTI_2721: DEAD/DEAH box helicase family protein [K11927; EC 5.6.2.7]
BTI_3093: hypothetical protein [K11927; EC 5.6.2.7]
rnr (BTI_2154): ribonuclease R [K12573; EC 3.1.13.1]
recQ (BTI_346): ATP-dependent DNA helicase RecQ [K03654; EC 5.6.2.4]
rho (BTI_1710): transcription termination factor Rho [K03628]
dnaK (BTI_780): chaperone protein DnaK [K04043]
groL (BTI_4306): chaperonin GroL [K04077; EC 5.6.1.7]
groL (BTI_904): chaperonin GroL [K04077; EC 5.6.1.7]
hfq (BTI_1732): RNA chaperone Hfq [K03666]
hfq (BTI_2284): RNA chaperone Hfq [K03666]
ppk1 (BTI_2467): polyphosphate kinase 1 [K00937; EC 2.7.4.1]
ppk2 (BTI_3767): polyphosphate kinase 2 [K22468; EC 2.7.4.34]
pcnB (BTI_786): poly(A) polymerase family protein [K00970; EC 2.7.7.19]

The pathway described above: RNA degradation - Burkholderia thailandensis MSMB121
KEGG pathway btd03018
Class: Genetic Information Processing > Folding, sorting and degradation
